AGORA2 Streptococcus pneumoniae GA47794: Tetrahydrobiopterin metabolism
Organism: Streptococcus pneumoniae GA47794
3 reactions and 2 genes.

1. 6, 7-Dihydropteridine Reductase (DHPR), EC 1.5.1.34
   6,7-dihydrobiopterin + H+ + NADH → NAD+ + 5,6,7,8-tetrahydrobiopterin  (cytosol)
   Genes: CN84_RS05715

2. GTP Cyclohydrolase I (GTPCI), EC 3.5.4.16
   GTP + H2O → 7,8-dihydroneopterin 3-triphosphate(4-) + Formate + H+  (cytosol)
   Genes: 760848.3.253_1.peg

3. NADPH:6, 7-Dihydropteridine Oxidoreductase Ec:1.5.1.34 (r0398)
   6,7-dihydrobiopterin + H+ + NADPH → NADP+ + 5,6,7,8-tetrahydrobiopterin  (cytosol)
   Genes: CN84_RS05715